# Carbon metabolism - Mycoplasma haemofelis Ohio2
KEGG pathway mhf01200
Organism: Mycoplasma haemofelis Ohio2 (Prokaryotes > Bacteria > Mycoplasmatota > Mycoplasma)
Derived from the reference map by orthology, which does not show that the pathway is active here.
Only part of this genome's gene assignments is listed here.
Class: Pathway map

## Glycolysis, core module involving three-carbon compounds (module M00002, complete in this genome)
(1) Glycerone phosphate <=> D-Glyceraldehyde 3-phosphate. D-Glyceraldehyde 3-phosphate <=> Glycerone phosphate (R01015, EC 5.3.1.1). Catalysed by triosephosphate isomerase (TIM): tpiA (MHF_1593).
(2) D-Glyceraldehyde 3-phosphate <=> 3-Phospho-D-glyceroyl phosphate. D-Glyceraldehyde 3-phosphate + Orthophosphate + NAD+ <=> 3-Phospho-D-glyceroyl phosphate + NADH + H+ (R01061, EC 1.2.1.12). Catalysed by glyceraldehyde 3-phosphate dehydrogenase (phosphorylating): gapA (MHF_0276).
(3) 3-Phospho-D-glyceroyl phosphate <=> 3-Phospho-D-glycerate. ATP + 3-Phospho-D-glycerate <=> ADP + 3-Phospho-D-glyceroyl phosphate (R01512, EC 2.7.2.3). Catalysed by phosphoglycerate kinase: pgk (MHF_0277).
(4) 3-Phospho-D-glycerate <=> 2-Phospho-D-glycerate. 2-Phospho-D-glycerate <=> 3-Phospho-D-glycerate (R01518, EC 5.4.2.12). Catalysed by 2,3-bisphosphoglycerate-independent phosphoglycerate mutase: gpmI (MHF_1592).
(5) 2-Phospho-D-glycerate <=> Phosphoenolpyruvate. 2-Phospho-D-glycerate <=> Phosphoenolpyruvate + H2O (R00658, EC 4.2.1.11). Catalysed by enolase 1/2/3: eno (MHF_1545).
(6) Phosphoenolpyruvate => Pyruvate. ATP + Pyruvate <=> ADP + Phosphoenolpyruvate (R00200, EC 2.7.1.40). Catalysed by pyruvate kinase: pyk (MHF_1543).

## Glycolysis (Embden-Meyerhof pathway), glucose => pyruvate (module M00001, partly present)
(1) alpha-D-Glucose => alpha-D-Glucose 6-phosphate. Reaction R01786 or R02189 or R09085.
(2) alpha-D-Glucose 6-phosphate <=> D-Fructose 6-phosphate (R13199, EC 5.3.1.9). Catalysed by glucose-6-phosphate isomerase: pgiB (MHF_0011).
(3) D-Fructose 6-phosphate => D-Fructose 1,6-bisphosphate. ATP + D-Fructose 6-phosphate <=> ADP + D-Fructose 1,6-bisphosphate (R00756, EC 2.7.1.11). Catalysed by 6-phosphofructokinase 1: pfkA (MHF_1544).
(4) D-Fructose 1,6-bisphosphate <=> Glycerone phosphate + D-Glyceraldehyde 3-phosphate (R01068, EC 4.1.2.13). Catalysed by fructose-bisphosphate aldolase, class II: fba (MHF_0052).
(5) Glycerone phosphate <=> D-Glyceraldehyde 3-phosphate. Reaction R01015 (tpiA), as in step 1 of module M00002.
(6) D-Glyceraldehyde 3-phosphate <=> 3-Phospho-D-glyceroyl phosphate. Reaction R01061 (gapA), as in step 2 of module M00002.
(7) 3-Phospho-D-glyceroyl phosphate <=> 3-Phospho-D-glycerate. Reaction R01512 (pgk), as in step 3 of module M00002.
(8) 3-Phospho-D-glycerate <=> 2-Phospho-D-glycerate. Reaction R01518 (gpmI), as in step 4 of module M00002.
(9) 2-Phospho-D-glycerate <=> Phosphoenolpyruvate. Reaction R00658 (eno), as in step 5 of module M00002.
(10) Phosphoenolpyruvate => Pyruvate. Reaction R00200 (pyk), as in step 6 of module M00002.

## Further reactions
* D-Erythrose 4-phosphate + Glycerone phosphate => Sedoheptulose 1,7-bisphosphate. Sedoheptulose 1,7-bisphosphate <=> Glycerone phosphate + D-Erythrose 4-phosphate (R01829, EC 4.1.2.13). Catalysed by fructose-bisphosphate aldolase, class II: fba.
* Glycine => L-Serine. 5,10-Methylenetetrahydrofolate + Glycine + H2O <=> Tetrahydrofolate + L-Serine (R00945, EC 2.1.2.1). Catalysed by glycine hydroxymethyltransferase: glyA (MHF_0102).
* D-Ribose 5-phosphate <=> 5-Phospho-alpha-D-ribose 1-diphosphate. ATP + D-Ribose 5-phosphate <=> AMP + 5-Phospho-alpha-D-ribose 1-diphosphate (R01049, EC 2.7.6.1). Catalysed by ribose-phosphate pyrophosphokinase: prs (MHF_0013).
* D-Glyceraldehyde 3-phosphate => 3-Phospho-D-glycerate. D-Glyceraldehyde 3-phosphate + NADP+ + H2O <=> 3-Phospho-D-glycerate + NADPH + H+ (R01058, EC 1.2.1.9). Catalysed by glyceraldehyde-3-phosphate dehydrogenase (NADP+): gapN (MHF_0040).
* alpha-D-Glucose 6-phosphate <=> beta-D-Fructose 6-phosphate (R02740, EC 5.3.1.9). Catalysed by glucose-6-phosphate isomerase: pgiB.

## Modules complete in this genome
* Glycolysis, core module involving three-carbon compounds (M00002)
* PRPP biosynthesis, ribose-5P => PRPP (M00005)
